AGORA2 Streptococcus oralis SK1074: genome-scale metabolic model of Streptococcus oralis SK1074 (version 2.01)
AGORA2 reconstructs the metabolism of human-associated microbes: drafts from KBase/ModelSEED refined with the DEMETER pipeline (Heinken et al. 2023, PMID 36658342).

The model has 1283 reactions, 1260 metabolites and 876 genes. Metabolites by compartment: cytosol 1136, extracellular space 124.

Subsystems (reactions, genes):
- Exchange/demand reaction: 135, 126
- Glycerophospholipid metabolism: 132, 36
- Transport, extracellular: 127, 103
- Fatty acid synthesis: 85, 6
- Nucleotide interconversion: 63, 42
- Cell wall biosynthesis: 54, 37
- Glycolysis/gluconeogenesis: 30, 40
- Valine, leucine, and isoleucine metabolism: 28, 21
- Folate metabolism: 26, 31
- Methionine and cysteine metabolism: 25, 30
- Xenobiotics metabolism: 24, 17
- Starch and sucrose metabolism: 23, 13
- Pyrimidine synthesis: 22, 18
- Pentose phosphate pathway: 19, 23
- Peptide metabolism: 19, 4
- Aminosugar metabolism: 19, 26
- Pyruvate metabolism: 18, 25
- Pentose and glucuronate interconversions: 17, 19
- Pyrimidine catabolism: 16, 17
- Arginine and proline metabolism: 16, 20
- Flavonoid, isoflavonoid, and polyphenol metabolism: 16, 14
- Tryptophan metabolism: 14, 19
- NAD metabolism: 14, 16
- Purine catabolism: 13, 16
- Galactose metabolism: 13, 20
- Reactions with no subsystem: 12, 11
- Phenylalanine metabolism: 12, 16
- CoA synthesis: 11, 11
- Purine synthesis: 11, 11
- Glycine, serine, alanine, and threonine metabolism: 11, 12
- Fructose and mannose metabolism: 11, 20
- Lysine metabolism: 10, 14
- Fatty acid oxidation: 10, 9
- Thiamine metabolism: 10, 17
- Alanine and aspartate metabolism: 9, 9
- Ubiquinone and other terpenoid-quinone biosynthesis: 9, 0
- Propanoate metabolism: 8, 12
- Vitamin B12 metabolism: 8, 2
- Glutamate metabolism: 8, 12
- Beta-alanine metabolism: 7, 13
- Miscellaneous: 7, 10
- Squalene and cholesterol synthesis: 7, 16
- Tyrosine metabolism: 6, 12
- Vitamin B6 metabolism: 6, 8
- Plant polysaccharide degradation: 6, 11
- Butanoate metabolism: 6, 14
- Glutathione metabolism: 6, 7
- Vitamin B2 metabolism: 6, 13
- Inositol phosphate metabolism: 6, 5
- Sulfur metabolism: 5, 10
- Sphingolipid metabolism: 5, 6
- N-glycan degradation: 5, 7
- Drug metabolism: 5, 3
- Tetrahydrobiopterin metabolism: 5, 4
- Citric acid cycle: 5, 3
- O-glycan degradation: 5, 3
- Nucleotide salvage pathway: 4, 7
- Nucleotide sugar metabolism: 4, 8
- Cholesterol metabolism: 4, 3
- Vitamin A metabolism: 4, 5
- Zeatin biosynthesis: 3, 3
- Bile acid metabolism: 3, 3
- Glyoxylate and dicarboxylate metabolism: 3, 4
- Histidine metabolism: 3, 4
- Lipopolysaccharide biosynthesis: 3, 5
- Terpenoid backbone biosynthesis: 3, 3
- Benzoate degradation: 2, 2
- Atrazine degradation: 2, 4
- C5-branched dibasic acid metabolism: 2, 4
- Heme synthesis: 2, 2
- Urea cycle: 2, 2
- Ascorbate and aldarate metabolism: 2, 3
- Geraniol degradation: 2, 4
- Taurine and hypotaurine metabolism: 2, 3
- Histone phosphorylation: 2, 4
- Limonene and pinene degradation: 2, 2
- Unassigned: 2, 5
- CoA catabolism: 2, 1
- ROS detoxification: 2, 4
- Others: 2, 8
- Carbon fixation pathways in prokaryotes: 1, 1
- Steroid metabolism: 1, 1
- Biotin metabolism: 1, 4
- Toluene degradation: 1, 1
- tRNA Charging: 1, 1
- Glycosphingolipid metabolism: 1, 4
- Arachidonic acid metabolism: 1, 1
- Biosynthesis of siderophore group nonribosomal peptides: 1, 4
- Primary amine metabolism: 1, 1
- Cyanoamino acid metabolism: 1, 2
- Oxidative phosphorylation: 1, 2
- Lipoate metabolism: 1, 1
- Isoquinoline alkaloid biosynthesis: 1, 1
- Selenoamino acid metabolism: 1, 4
- Bile acid synthesis: 1, 2